Pathway: Nucleotide metabolism - Rothia terrae
KEGG pathway rter01232
Organism: Rothia terrae (Prokaryotes > Bacteria > Actinomycetota > Rothia)
The steps and any description are KEGG's general ones. This genome's genes are matched to them by orthology.
Class: Pathway map

Deoxyribonucleotide biosynthesis, ADP/GDP/CDP/UDP => dATP/dGTP/dCTP/dUTP (module M00053, complete in this genome):
Step 1: ADP => dADP. dADP + Thioredoxin disulfide + H2O <=> Thioredoxin + ADP (R02017, EC 1.17.4.1). Catalysed by ribonucleoside-diphosphate reductase alpha chain: nrdE (IDM49_05875); ribonucleoside-diphosphate reductase beta chain: nrdF (IDM49_01245), nrdF (IDM49_05885).
Step 2: dADP <=> dATP. ATP + dADP <=> ADP + dATP (R01137, EC 2.7.4.6). Catalysed by nucleoside-diphosphate kinase: ndk (IDM49_05480).
Step 3: New starting compound: GDP => dGDP. dGDP + Thioredoxin disulfide + H2O <=> GDP + Thioredoxin (R02019, EC 1.17.4.1). Catalysed by ribonucleoside-diphosphate reductase alpha chain: nrdE; ribonucleoside-diphosphate reductase beta chain: nrdF.
Step 4: dGDP <=> dGTP. ATP + dGDP <=> ADP + dGTP (R01857, EC 2.7.4.6). Catalysed by nucleoside-diphosphate kinase: ndk.
Step 5: New starting compound: CDP => dCDP. dCDP + Thioredoxin disulfide + H2O <=> Thioredoxin + CDP (R02024, EC 1.17.4.1). Catalysed by ribonucleoside-diphosphate reductase alpha chain: nrdE; ribonucleoside-diphosphate reductase beta chain: nrdF.
Step 6: dCDP <=> dCTP. ATP + dCDP <=> ADP + dCTP (R02326, EC 2.7.4.6). Catalysed by nucleoside-diphosphate kinase: ndk.
Step 7: New starting compound: UDP <=> dUDP. dUDP + Thioredoxin disulfide + H2O <=> Thioredoxin + UDP (R02018, EC 1.17.4.1). Catalysed by ribonucleoside-diphosphate reductase alpha chain: nrdE; ribonucleoside-diphosphate reductase beta chain: nrdF.
Step 8: dUDP <=> dUTP. ATP + dUDP <=> ADP + dUTP (R02331, EC 2.7.4.6). Catalysed by nucleoside-diphosphate kinase: ndk.

Pyrimidine deoxyribonucleotide biosynthesis, UDP => dTTP (module M00938, complete in this genome):
Step 1: UDP <=> dUDP. Reaction R02018 (nrdE, nrdF), as in step 7 of module M00053.
Step 2: dUDP <=> dUTP. Reaction R02331 (ndk), as in step 8 of module M00053.
Step 3: dUTP => dUMP. dUTP + H2O <=> dUMP + Diphosphate (R02100, EC 3.6.1.23). Catalysed by dUTP diphosphatase: dut (IDM49_07255).
Step 4: dUMP => dTMP. dUMP + 5,10-Methylenetetrahydrofolate <=> Dihydrofolate + dTMP (R02101, EC 2.1.1.45). Catalysed by thymidylate synthase: IDM49_02955.
Step 5: dTMP => dTDP. ATP + dTMP <=> ADP + dTDP (R02094, EC 2.7.4.9). Catalysed by dTMP kinase: IDM49_09805.
Step 6: dTDP <=> dTTP. ATP + dTDP <=> ADP + dTTP (R02093, EC 2.7.4.6). Catalysed by nucleoside-diphosphate kinase: ndk.

Guanine ribonucleotide biosynthesis, IMP => GDP,GTP (module M00050, complete in this genome):
Step 1: IMP => Xanthosine 5'-phosphate. IMP + NAD+ + H2O <=> Xanthosine 5'-phosphate + NADH + H+ (R01130, EC 1.1.1.205). Catalysed by IMP dehydrogenase: guaB (IDM49_03540), IDM49_03545.
Step 2: Xanthosine 5'-phosphate => GMP. ATP + Xanthosine 5'-phosphate + Ammonia <=> AMP + Diphosphate + GMP (R01230, EC 6.3.5.2). Catalysed by GMP synthase (glutamine-hydrolysing): guaA (IDM49_03560). Alternatively: ATP + Xanthosine 5'-phosphate + L-Glutamine + H2O <=> AMP + Diphosphate + GMP + L-Glutamate (R01231, EC 6.3.5.2). Catalysed by GMP synthase (glutamine-hydrolysing): guaA.
Step 3: GMP <=> GDP. ATP + GMP <=> ADP + GDP (R00332, EC 2.7.4.8). Catalysed by guanylate kinase: gmk (IDM49_06150).
Step 4: GDP <=> GTP. ATP + GDP <=> ADP + GTP (R00330, EC 2.7.4.6). Catalysed by nucleoside-diphosphate kinase: ndk.

Adenine ribonucleotide biosynthesis, IMP => ADP,ATP (module M00049, complete in this genome):
Step 1: IMP => N6-(1,2-Dicarboxyethyl)-AMP. GTP + IMP + L-Aspartate <=> GDP + Orthophosphate + N6-(1,2-Dicarboxyethyl)-AMP (R01135, EC 6.3.4.4). Catalysed by adenylosuccinate synthase: IDM49_10550.
Step 2: N6-(1,2-Dicarboxyethyl)-AMP => AMP. N6-(1,2-Dicarboxyethyl)-AMP <=> Fumarate + AMP (R01083, EC 4.3.2.2). Catalysed by adenylosuccinate lyase: purB (IDM49_01890).
Step 3: AMP <=> ADP. ATP + AMP <=> 2 ADP (R00127, EC 2.7.4.3). Catalysed by adenylate kinase: IDM49_03370.
Step 4: ADP <=> ATP. ATP + NDP <=> ADP + Nucleoside triphosphate (R00331, EC 2.7.4.6). Catalysed by nucleoside-diphosphate kinase: ndk.

Adenine ribonucleotide degradation, AMP => Urate (module M00958, partly present):
Step 1: AMP => IMP. Reaction R00181. No gene is listed for this step.
Step 2: IMP => Inosine. IMP + H2O <=> Inosine + Orthophosphate (R01126, EC 3.1.3.5). Catalysed by 5'-nucleotidase: IDM49_10955.
Step 3: From the substrate of step 1: AMP => Adenosine. AMP + H2O <=> Adenosine + Orthophosphate (R00183, EC 3.1.3.5). Catalysed by 5'-nucleotidase: IDM49_10955.
Step 4: Adenosine => Inosine. Adenosine + H2O <=> Inosine + Ammonia (R01560, EC 3.5.4.4). Catalysed by adenosine deaminase: IDM49_09135; purine-nucleoside/S-methyl-5'-thioadenosine phosphorylase / adenosine deaminase: IDM49_07515.
Step 5: Inosine <=> Hypoxanthine. Inosine + Orthophosphate <=> Hypoxanthine + alpha-D-Ribose 1-phosphate (R01863, EC 2.4.2.1). Catalysed by purine-nucleoside phosphorylase: IDM49_08705; purine-nucleoside phosphorylase: deoD (IDM49_08030); purine-nucleoside/S-methyl-5'-thioadenosine phosphorylase / adenosine deaminase: IDM49_07515.
Step 6: Hypoxanthine => Xanthine. Reaction R01768 or R01769. No gene is listed for this step.
Step 7: Xanthine => Urate. Reaction R02103 or R02107. No gene is listed for this step.

Pyrimidine ribonucleotide biosynthesis, UMP => UDP/UTP,CDP/CTP (module M00052, partly present):
Step 1: UMP <=> UDP. ATP + UMP <=> ADP + UDP (R00158, EC 2.7.4.22). Catalysed by uridylate kinase: IDM49_08455.
Step 2: UDP <=> UTP. ATP + UDP <=> ADP + UTP (R00156, EC 2.7.4.6). Catalysed by nucleoside-diphosphate kinase: ndk.
Step 3: UTP => CTP. Reaction R00571 or R00573. No gene is listed for this step.
Step 4: CTP <=> CDP. ATP + CDP <=> ADP + CTP (R00570, EC 2.7.4.6). Catalysed by nucleoside-diphosphate kinase: ndk.

Guanine ribonucleotide degradation, GMP => Urate (module M00959, partly present):
Step 1: GMP => Guanosine. GMP + H2O <=> Guanosine + Orthophosphate (R01227, EC 3.1.3.5). Catalysed by 5'-nucleotidase: IDM49_10955.
Step 2: Guanosine <=> Guanine. Guanosine + Orthophosphate <=> Guanine + alpha-D-Ribose 1-phosphate (R02147, EC 2.4.2.1). Catalysed by purine-nucleoside phosphorylase: IDM49_08705; purine-nucleoside phosphorylase: deoD; purine-nucleoside/S-methyl-5'-thioadenosine phosphorylase / adenosine deaminase: IDM49_07515.
Step 3: Guanine => Xanthine. Reaction R01676. No gene is listed for this step.
Step 4: Xanthine => Urate. Reaction R02103 or R02107. No gene is listed for this step.

Further reactions:
- Adenine <=> AMP. AMP + Diphosphate <=> Adenine + 5-Phospho-alpha-D-ribose 1-diphosphate (R00190, EC 2.4.2.7). Catalysed by adenine phosphoribosyltransferase: IDM49_07975.
- Hypoxanthine => IMP. IMP + Diphosphate <=> Hypoxanthine + 5-Phospho-alpha-D-ribose 1-diphosphate (R01132, EC 2.4.2.8). Catalysed by hypoxanthine phosphoribosyltransferase: hpt (IDM49_01495).
- GMP => IMP. IMP + Ammonia + NADP+ <=> GMP + NADPH + H+ (R01134, EC 1.7.1.7). Catalysed by GMP reductase: IDM49_07890.
- dGTP => Deoxyguanosine. dGTP + H2O <=> Deoxyguanosine + Triphosphate (R01856, EC 3.1.5.1). Catalysed by dGTPase: IDM49_08525.
- dGMP => Deoxyguanosine. dGMP + H2O <=> Deoxyguanosine + Orthophosphate (R01968, EC 3.1.3.5). Catalysed by 5'-nucleotidase: IDM49_10955.
- Deoxyguanosine <=> Guanine. Deoxyguanosine + Orthophosphate <=> Guanine + 2-Deoxy-D-ribose 1-phosphate (R01969, EC 2.4.2.1). Catalysed by purine-nucleoside phosphorylase: IDM49_08705; purine-nucleoside phosphorylase: deoD.
- Guanine => GMP. GMP + Diphosphate <=> Guanine + 5-Phospho-alpha-D-ribose 1-diphosphate (R01229, EC 2.4.2.22, 2.4.2.8). Catalysed by hypoxanthine phosphoribosyltransferase: hpt; xanthine phosphoribosyltransferase: IDM49_09520.
- dGMP <=> dGDP. ATP + dGMP <=> ADP + dGDP (R02090, EC 2.7.4.8). Catalysed by guanylate kinase: gmk.
- Uracil => UMP. UMP + Diphosphate <=> Uracil + 5-Phospho-alpha-D-ribose 1-diphosphate (R00966, EC 2.4.2.9). Catalysed by uracil phosphoribosyltransferase: upp (IDM49_01710); pyrimidine operon attenuation protein / uracil phosphoribosyltransferase: pyrR (IDM49_06110).
- UMP => Uridine. UMP + H2O <=> Uridine + Orthophosphate (R00963, EC 3.1.3.5). Catalysed by 5'-nucleotidase: IDM49_10955.
- Uridine => UMP. ATP + Uridine <=> ADP + UMP (R00964, EC 2.7.1.48). Catalysed by uridine kinase: udk (IDM49_04220).
- Uridine => UMP. GTP + Uridine <=> GDP + UMP (R00968, EC 2.7.1.48). Catalysed by uridine kinase: udk.
- CMP => Cytidine. CMP + H2O <=> Cytidine + Orthophosphate (R00511, EC 3.1.3.5). Catalysed by 5'-nucleotidase: IDM49_10955.
- Cytidine => CMP. ATP + Cytidine <=> ADP + CMP (R00513, EC 2.7.1.48). Catalysed by uridine kinase: udk.
- CMP <=> CDP. ATP + CMP <=> ADP + CDP (R00512, EC 2.7.4.25). Catalysed by CMP/dCMP kinase: cmk (IDM49_07830).
- Cytidine => CMP. GTP + Cytidine <=> GDP + CMP (R00517, EC 2.7.1.48). Catalysed by uridine kinase: udk.
- Cytidine => Uridine. Cytidine + H2O <=> Uridine + Ammonia (R01878, EC 3.5.4.5). Catalysed by cytidine deaminase: IDM49_09150.
- dUMP => dUDP. ATP + dUMP <=> ADP + dUDP (R02098, EC 2.7.4.9). Catalysed by dTMP kinase: IDM49_09805.
- dUMP => Deoxyuridine. dUMP + H2O <=> Deoxyuridine + Orthophosphate (R02102, EC 3.1.3.5). Catalysed by 5'-nucleotidase: IDM49_10955.
- Deoxyuridine => dUMP. ATP + Deoxyuridine <=> ADP + dUMP (R02099, EC 2.7.1.21). Catalysed by thymidine kinase: IDM49_03835.
- dCMP => Deoxycytidine. dCMP + H2O <=> Deoxycytidine + Orthophosphate (R01664, EC 3.1.3.5). Catalysed by 5'-nucleotidase: IDM49_10955.
- dCMP <=> dCDP. ATP + dCMP <=> ADP + dCDP (R01665, EC 2.7.4.25). Catalysed by CMP/dCMP kinase: cmk.
- Deoxycytidine => Deoxyuridine. Deoxycytidine + H2O <=> Deoxyuridine + Ammonia (R02485, EC 3.5.4.5). Catalysed by cytidine deaminase: IDM49_09150.
- dCTP => dUTP. dCTP + H2O <=> dUTP + Ammonia (R02325, EC 3.5.4.13). Catalysed by dCTP deaminase: IDM49_09530.
- dTMP => Thymidine. dTMP + H2O <=> Thymidine + Orthophosphate (R01569, EC 3.1.3.5). Catalysed by 5'-nucleotidase: IDM49_10955.
- Thymidine => dTMP. ATP + Thymidine <=> ADP + dTMP (R01567, EC 2.7.1.21). Catalysed by thymidine kinase: IDM49_03835.
- Thymidine <=> Thymine. Thymidine + Orthophosphate <=> Thymine + 2-Deoxy-D-ribose 1-phosphate (R01570, EC 2.4.2.4). Catalysed by thymidine phosphorylase: IDM49_09145.
- dTTP => dTMP. dTTP + H2O <=> dTMP + Diphosphate (R11323, EC 3.6.1.-). Catalysed by nucleoside triphosphate pyrophosphatase: maf (IDM49_08685).
- Inosine => Hypoxanthine. Inosine + H2O <=> Hypoxanthine + D-Ribose (R01770, EC 3.2.2.1). Catalysed by purine nucleosidase: IDM49_09705.
- Adenosine => Adenine. Adenosine + H2O <=> Adenine + D-Ribose (R01245, EC 3.2.2.1). Catalysed by purine nucleosidase: IDM49_09705.
- Adenosine <=> Adenine. Adenosine + Orthophosphate <=> Adenine + alpha-D-Ribose 1-phosphate (R01561, EC 2.4.2.1). Catalysed by purine-nucleoside phosphorylase: IDM49_08705; purine-nucleoside phosphorylase: deoD; purine-nucleoside/S-methyl-5'-thioadenosine phosphorylase / adenosine deaminase: IDM49_07515.
- Xanthine => Xanthosine 5'-phosphate. Xanthosine 5'-phosphate + Diphosphate <=> Xanthine + 5-Phospho-alpha-D-ribose 1-diphosphate (R02142, EC 2.4.2.22, 2.4.2.8). Catalysed by hypoxanthine phosphoribosyltransferase: hpt; xanthine phosphoribosyltransferase: IDM49_09520.
- Xanthosine 5'-phosphate => Xanthosine. Xanthosine 5'-phosphate + H2O <=> Xanthosine + Orthophosphate (R02719, EC 3.1.3.5). Catalysed by 5'-nucleotidase: IDM49_10955.
- Xanthosine => Xanthine. Xanthosine + H2O <=> Xanthine + D-Ribose (R02143, EC 3.2.2.1). Catalysed by purine nucleosidase: IDM49_09705.
- Xanthosine <=> Xanthine. Xanthosine + Orthophosphate <=> Xanthine + alpha-D-Ribose 1-phosphate (R02297, EC 2.4.2.1). Catalysed by purine-nucleoside phosphorylase: IDM49_08705; purine-nucleoside phosphorylase: deoD.
- ATP => dATP. ATP + Formate <=> dATP + CO2 + H2O (R11634, EC 1.1.98.6). Catalysed by ribonucleoside-triphosphate reductase (formate): nrdD (IDM49_09825).
- GTP => dGTP. GTP + Formate <=> dGTP + CO2 + H2O (R11633, EC 1.1.98.6). Catalysed by ribonucleoside-triphosphate reductase (formate): nrdD.
- UTP => UMP. UTP + H2O <=> UMP + Diphosphate (R00662, EC 3.6.1.-). Catalysed by nucleoside triphosphate pyrophosphatase: maf.
- UTP => dUTP. UTP + Formate <=> dUTP + CO2 + H2O (R11635, EC 1.1.98.6). Catalysed by ribonucleoside-triphosphate reductase (formate): nrdD.
- CTP => CMP. CTP + H2O <=> CMP + Diphosphate (R00515, EC 3.6.1.-). Catalysed by nucleoside triphosphate pyrophosphatase: maf.
- CTP => dCTP. CTP + Formate <=> dCTP + CO2 + H2O (R11636, EC 1.1.98.6). Catalysed by ribonucleoside-triphosphate reductase (formate): nrdD.
- Guanosine => Guanine. Guanosine + H2O <=> Guanine + D-Ribose (R01677, EC 3.2.2.1). Catalysed by purine nucleosidase: IDM49_09705.
- XTP => Xanthosine 5'-phosphate. XTP + H2O <=> Xanthosine 5'-phosphate + Diphosphate (R02720, EC 3.6.1.66). Catalysed by XTP/dITP diphosphohydrolase: rdgB (IDM49_04770).
- dIDP <=> dITP. ATP + dIDP <=> ADP + dITP (R03530, EC 2.7.4.6). Catalysed by nucleoside-diphosphate kinase: ndk.
- dITP => 2'-Deoxyinosine 5'-phosphate. dITP + H2O <=> 2'-Deoxyinosine 5'-phosphate + Diphosphate (R03531, EC 3.6.1.66). Catalysed by XTP/dITP diphosphohydrolase: rdgB.
- 2'-Deoxyinosine 5'-phosphate => Deoxyinosine. 2'-Deoxyinosine 5'-phosphate + H2O <=> Deoxyinosine + Orthophosphate (R12958, EC 3.1.3.5). Catalysed by 5'-nucleotidase: IDM49_10955.
- Deoxyinosine <=> Hypoxanthine. Deoxyinosine + Orthophosphate <=> Hypoxanthine + 2-Deoxy-D-ribose 1-phosphate (R02748, EC 2.4.2.1). Catalysed by purine-nucleoside phosphorylase: IDM49_08705; purine-nucleoside phosphorylase: deoD.
- IDP <=> ITP. ATP + IDP <=> ADP + ITP (R00722, EC 2.7.4.6). Catalysed by nucleoside-diphosphate kinase: ndk.
- dAMP <=> dADP. ATP + dAMP <=> ADP + dADP (R01547, EC 2.7.4.3). Catalysed by adenylate kinase: IDM49_03370.
- dAMP => Deoxyadenosine. dAMP + H2O <=> Deoxyadenosine + Orthophosphate (R02088, EC 3.1.3.5). Catalysed by 5'-nucleotidase: IDM49_10955.
- Deoxyadenosine => Deoxyinosine. Deoxyadenosine + H2O <=> Deoxyinosine + Ammonia (R02556, EC 3.5.4.4). Catalysed by adenosine deaminase: IDM49_09135.
- Deoxyadenosine <=> Adenine. Deoxyadenosine + Orthophosphate <=> Adenine + 2-Deoxy-D-ribose 1-phosphate (R02557, EC 2.4.2.1). Catalysed by purine-nucleoside phosphorylase: IDM49_08705; purine-nucleoside phosphorylase: deoD.

Modules complete in this genome:
- Adenine ribonucleotide biosynthesis, IMP => ADP,ATP (M00049)
- Guanine ribonucleotide biosynthesis, IMP => GDP,GTP (M00050)
- Deoxyribonucleotide biosynthesis, ADP/GDP/CDP/UDP => dATP/dGTP/dCTP/dUTP (M00053)
- Pyrimidine deoxyribonucleotide biosynthesis, UDP => dTTP (M00938)
